Galactose metabolism in Clostridium botulinum A2 str. Kyoto
Subsystem of 536232.3 (emmamglass/PATHGENN), a genome-scale metabolic model of Clostridium botulinum A2 str. Kyoto. It holds 9 reactions and 12 genes.
The model file names no subsystems; reactions are grouped by the subsystem or pathway that their identifiers have in BiGG, VMH, KEGG or MetaCyc, so a group may be only a fragment of its pathway.
Identifiers like lje:BUE77_05050 are KEGG genes, often of other species, which seem to stand in for this genome's matching genes.

- beta-Lactose + Protein N-pros-phosphohistidine <=> Lactose-6-phosphate + Protein histidine in the cytosol. Protein-N(pai)-phosphohistidine:sugar N(pai)-phosphotransferase (EC 2.7.1.69), encoded by lje:BUE77_05050 or eat:EAT1b_1052 or csb:CLSA_c41090.
- UDP-glucose <=> UDP-galactose in the cytosol. 4-epimerase (EC 5.1.3.2), encoded by cby:CLM_2304 or cby:CLM_3043 or cby:CLM_3145 or tmt:Tmath_0714.
- UDP-galactose <=> UDP-D-galacto-1,4-furanose in the cytosol. UDP-D-galactopyranose furanomutase (EC 5.4.99.9), encoded by cby:CLM_3049.
- H2O + Sucrose <=> D-Fructose + ALPHA-D-GLUCOSE in the cytosol. Sucrose Alpha-Glucohydrolase (EC 3.2.1.10, 3.2.1.20, 3.2.1.26), encoded by cby:CLM_1846.
- D-Tagatose 6-phosphate + CTP <=> D-Tagatose 1,6-biphosphate + H+ + CDP in the cytosol. CTP:D-Tagatose 6-phosphate 1-phosphotransferase (EC 2.7.1.11), encoded by cbo:CBO3373 or cby:CLM_2209.
- ITP + D-Tagatose 6-phosphate <=> IDP + H+ + D-Tagatose 1,6-biphosphate in the cytosol. ITP:D-Tagatose 6-phosphate 1-phosphotransferase (EC 2.7.1.11), encoded by cbo:CBO3373 or cby:CLM_2209.
- UTP + D-Tagatose 6-phosphate <=> UDP + H+ + D-Tagatose 1,6-biphosphate in the cytosol. UTP:D-Tagatose 6-phosphate 1-phosphotransferase (EC 2.7.1.11), encoded by cbo:CBO3373 or cby:CLM_2209.
- ATP + D-Tagatose 6-phosphate <=> ADP + H+ + D-Tagatose 1,6-biphosphate in the cytosol. ATP:D-tagatose-6-phosphate 1-phosphotransferase (EC 2.7.1.11, 2.7.1.144, 2.7.1.56), encoded by cbo:CBO3373 or cby:CLM_2209.
- D-Tagatose 1,6-biphosphate <=> Glycerone-phosphate + Glyceraldehyde3-phosphate in the cytosol. D-Tagatose 1,6-Bisphosphate D-Glyceraldehyde-3-Phosphate-Lyase (Glycerone-Phosphate-Forming) (EC 4.1.2.40), encoded by cbo:CBO1993.

Genes: lje:BUE77_05050, eat:EAT1b_1052, csb:CLSA_c41090, cby:CLM_2304, cby:CLM_3043, cby:CLM_3145, tmt:Tmath_0714, cby:CLM_1846, cbo:CBO3373, cby:CLM_2209, cbo:CBO1993, cby:CLM_3049